One subsystem of filtered-Reactions.tbl (DriesClose/Validation-PaRMMoSaHN), a genome-scale metabolic model of an organism or community that the file does not name: 24 reactions and 3 genes.

reaction | equation | compartment | EC | gene rule | PMID
2,5-dioxopentanoate:NADP+ 5-oxidoreductase | H2O + NADP + 2,5-Dioxopentanoate ⇌ 2 H+ + 2-Oxoglutarate + NADPH | cytosol | 1.2.1.3, 1.1.1.70 | BPNJPA_01710 or BPNJPA_01715 or BPNJPA_14555 | -
Acetaldehyde:NAD+ oxidoreductase | H2O + NAD + Acetaldehyde → 2 H+ + NADH + Acetate | cytosol | 1.2.1.3, 1.1.1.70 | BPNJPA_01710 or BPNJPA_01715 or BPNJPA_14555 | -
3-aminopropanal:NAD+ oxidoreductase | 2 H+ + NADH + beta-Alanine ⇌ H2O + NAD + 3-Aminopropanal | cytosol | 1.2.1.3, 1.1.1.70 | BPNJPA_01710 or BPNJPA_01715 or BPNJPA_14555 | -
D-Glyceraldehyde:NAD+ oxidoreductase | H2O + NAD + D-Glyceraldehyde → 2 H+ + NADH + Glycerate | cytosol | 1.2.1.3, 1.1.1.70 | BPNJPA_01710 or BPNJPA_01715 or BPNJPA_14555 | -
4-Aminobutyraldehyde:NAD+ oxidoreductase | H2O + NADP + 4-Aminobutanal → 2 H+ + NADPH + GABA | cytosol | 1.2.1.3, 1.1.1.70 | BPNJPA_01710 or BPNJPA_01715 or BPNJPA_14555 | -
4-aminobutanal:NAD+ 1-oxidoreductase | H2O + NAD + 4-Aminobutanal → 2 H+ + NADH + GABA | cytosol | 1.2.1.3, 1.1.1.70 | BPNJPA_01710 or BPNJPA_01715 or BPNJPA_14555 | -
Indole-3-acetaldehyde:NAD+ oxidoreductase | H2O + NAD + Indoleacetaldehyde ⇌ 2 H+ + NADH + Indoleacetate | cytosol | 1.2.1.3, 1.1.1.70 | BPNJPA_01710 or BPNJPA_01715 or BPNJPA_14555 | -
2-Propyn-1-al:NAD+ oxidoreductase | H2O + NAD + 2-Propyn-1-al ⇌ 2 H+ + NADH + Propynoate | cytosol | 1.2.1.3, 1.1.1.70 | BPNJPA_01710 or BPNJPA_01715 or BPNJPA_14555 | -
D-Glucuronolactone:NAD+ oxidoreductase | 2 H2O + NAD + Glucurone → 3 H+ + NADH + D-Glucarate | cytosol | 1.2.1.3, 1.1.1.70 | BPNJPA_01710 or BPNJPA_01715 or BPNJPA_14555 | -
4-Trimethylammoniobutanal:NAD+ 1-oxidoreductase | H2O + NAD + 4-Trimethylammoniobutanal ⇌ 2 H+ + NADH + gamma-butyrobetaine | cytosol | 1.2.1.3, 1.1.1.70 | BPNJPA_01710 or BPNJPA_01715 or BPNJPA_14555 | -
3,4-Dihydroxyphenylacetaldehyde:NAD+ oxidoreductase | H2O + NAD + Protocatechuatealdehyde ⇌ 2 H+ + NADH + Homoprotocatechuate | cytosol | 1.2.1.3, 1.1.1.70 | BPNJPA_01710 or BPNJPA_01715 or BPNJPA_14555 | -
(S)-Methylmalonate semialdehyde:NAD+ oxidoreductase | H2O + NAD + 3-Oxo-2-methylpropanoate ⇌ 2 H+ + NADH + Methylmalonate | cytosol | 1.2.1.3, 1.1.1.70 | BPNJPA_01710 or BPNJPA_01715 or BPNJPA_14555 | -
Imidazole acetaldehyde:NAD+ oxidoreductase | H2O + NAD + Imidazole acetaldehyde ⇌ 2 H+ + NADH + 4-Imidazoleacetate | cytosol | 1.2.1.3, 1.1.1.70 | BPNJPA_01710 or BPNJPA_01715 or BPNJPA_14555 | -
3alpha,7alpha-Dihydroxy-5beta-cholestan-26-al:NAD+ oxidoreductase | H2O + NAD + 3alpha,7alpha-Dihydroxy-5beta-cholestan-26-al ⇌ 2 H+ + NADH + 3alpha,7alpha-Dihydroxy-5beta-cholestanate | cytosol | 1.2.1.3, 1.1.1.70 | BPNJPA_01710 or BPNJPA_01715 or BPNJPA_14555 | -
3,4-Dihydroxymandelaldehyde:NAD+ oxidoreductase | H2O + NAD + 3,4-Dihydroxymandelaldehyde ⇌ 2 H+ + NADH + Dihydroxymandelic acid | cytosol | 1.2.1.3, 1.1.1.70 | BPNJPA_01710 or BPNJPA_01715 or BPNJPA_14555 | -
3-Methoxy-4-hydroxyphenylglycolaldehyde:NAD+ oxidoreductase | H2O + NAD + 3-Methoxy-4-hydroxyphenylglycolaldehyde ⇌ 2 H+ + NADH + Vanillylmandelic acid | cytosol | 1.2.1.3, 1.1.1.70 | BPNJPA_01710 or BPNJPA_01715 or BPNJPA_14555 | -
5-Hydroxyindoleacetaldehyde:NAD+ oxidoreductase | H2O + NAD + 5-Hydroxyindoleacetaldehyde ⇌ 2 H+ + NADH + 5-Hydroxyindoleacetate | cytosol | 1.2.1.3, 1.1.1.70 | BPNJPA_01710 or BPNJPA_01715 or BPNJPA_14555 | -
N4-Acetylaminobutanal:NAD+ oxidoreductase | H2O + NAD + N4-Acetylaminobutanal ⇌ 2 H+ + NADH + 4-Acetamidobutanoate | cytosol | 1.2.1.3, 1.1.1.70 | BPNJPA_01710 or BPNJPA_01715 or BPNJPA_14555 | -
Chloroacetaldehyde:NAD+ oxidoreductase | H2O + NAD + 2-Chloroethanal ⇌ 2 H+ + NADH + Chloroacetic acid | cytosol | 1.2.1.3, 1.1.1.70 | BPNJPA_01710 or BPNJPA_01715 or BPNJPA_14555 | -
Aldehyde:NAD+ oxidoreductase | H2O + NAD + Perillaldehyde ⇌ 2 H+ + NADH + Perillic acid | cytosol | 1.2.1.3, 1.1.1.70 | BPNJPA_01710 or BPNJPA_01715 or BPNJPA_14555 | -
1-octanal dehydrogenase (NAD+) | H2O + NAD + octanal ⇌ 2 H+ + NADH + octanoate | cytosol | 1.2.1.3, 1.1.1.70 | BPNJPA_01710 or BPNJPA_01715 or BPNJPA_14555 | -
aldehyde dehydrogenase, putative / antiquitin, putative | H2O + NADP + Acetaldehyde → 2 H+ + NADPH + Acetate | cytosol | 1.2.1.3, 1.1.1.70 | BPNJPA_01710 or BPNJPA_01715 or BPNJPA_14555 | -
3-Butyn-1-al:NAD+ oxidoreductase | H2O + NAD + 3-Butyn-1-al ⇌ 2 H+ + NADH + 3-Butynoate | cytosol | 1.2.1.3, 1.1.1.70 | BPNJPA_01710 or BPNJPA_01715 or BPNJPA_14555 | -
ALDEHYDE DEHYDROGENASE | H2O + NAD + 2-Oxopropanal → Pyruvate + 2 H+ + NADH | cytosol | 1.2.1.3, 1.1.1.70 | BPNJPA_01710 or BPNJPA_01715 or BPNJPA_14555 | -

Genes: BPNJPA_01710, BPNJPA_01715, BPNJPA_14555

Subsystem: ethanol degradation III